One subsystem of Alcanivorax-pacificus (paromita98/RECONSTRUCTION-OF-GENOME-SCALE-METABOLIC-MODEL), a genome-scale metabolic model of Isoalcanivorax pacificus: 41 reactions and 9 genes.

1. 2,5-dioxopentanoate:NADP+ 5-oxidoreductase, EC 1.2.1.3, 1.1.1.70
   H2O + NADP + 2,5-Dioxopentanoate ⇌ 2 H+ + 2-Oxoglutarate + NADPH  (cytosol)
   Genes: NZ_CP004387_1_122227_120842 or NZ_CP004387_1_1313440_1312046 or NZ_CP004387_1_1556292_1557737 or NZ_CP004387_1_1605592_1607118 or NZ_CP004387_1_2084304_2082997 or NZ_CP004387_1_2840648_2839215 or NZ_CP004387_1_773321_771885

2. Ethanol:NAD+ oxidoreductase, EC 1.1.1.1
   NAD + Ethanol ⇌ H+ + NADH + Acetaldehyde  (cytosol)

3. Acetaldehyde:NAD+ oxidoreductase, EC 1.2.1.5
   H2O + NAD + Acetaldehyde → 2 H+ + NADH + Acetate  (cytosol)
   Genes: NZ_CP004387_1_122227_120842 or NZ_CP004387_1_1313440_1312046 or NZ_CP004387_1_1556280_1557737 or NZ_CP004387_1_1605592_1607118 or NZ_CP004387_1_2084304_2082997 or NZ_CP004387_1_773321_771885

4. 3-aminopropanal:NAD+ oxidoreductase, EC 1.2.1.5
   2 H+ + NADH + beta-Alanine ⇌ H2O + NAD + 3-Aminopropanal  (cytosol)
   Genes: NZ_CP004387_1_122227_120842 or NZ_CP004387_1_1313440_1312046 or NZ_CP004387_1_1556280_1557737 or NZ_CP004387_1_1605592_1607118 or NZ_CP004387_1_2084304_2082997 or NZ_CP004387_1_773321_771885

5. Glycerol:NAD+ oxidoreductase, EC 1.1.1.1
   NAD + Glycerol ⇌ H+ + NADH + D-Glyceraldehyde  (cytosol)

6. D-Glyceraldehyde:NAD+ oxidoreductase, EC 1.2.1.3, 1.1.1.70
   H2O + NAD + D-Glyceraldehyde → 2 H+ + NADH + Glycerate  (cytosol)
   Genes: NZ_CP004387_1_122227_120842 or NZ_CP004387_1_1313440_1312046 or NZ_CP004387_1_1556292_1557737 or NZ_CP004387_1_1605592_1607118 or NZ_CP004387_1_2084304_2082997 or NZ_CP004387_1_773321_771885

7. 4-Aminobutyraldehyde:NAD+ oxidoreductase, EC 1.2.1.3, 1.1.1.70
   H2O + NADP + 4-Aminobutanal → 2 H+ + NADPH + GABA  (cytosol)
   Genes: NZ_CP004387_1_122227_120842 or NZ_CP004387_1_1313440_1312046 or NZ_CP004387_1_1556292_1557737 or NZ_CP004387_1_1605592_1607118 or NZ_CP004387_1_2084304_2082997 or NZ_CP004387_1_773321_771885

8. Retinol:NAD+ oxidoreductase, EC 1.1.1.1
   NAD + Retinol ⇌ H+ + Retinal + NADH  (cytosol)

9. Tryptamine:oxygen oxidoreductase(deaminating)(flavin-containing), EC 1.4.3.22
   H2O + O2 + Tryptamine → NH3 + H2O2 + Indoleacetaldehyde  (cytosol)

10. Indole-3-acetaldehyde:NAD+ oxidoreductase, EC 1.2.1.3, 1.1.1.70
   H2O + NAD + Indoleacetaldehyde ⇌ 2 H+ + NADH + Indoleacetate  (cytosol)
   Genes: NZ_CP004387_1_122227_120842 or NZ_CP004387_1_1313440_1312046 or NZ_CP004387_1_1556292_1557737 or NZ_CP004387_1_1605592_1607118 or NZ_CP004387_1_2084304_2082997 or NZ_CP004387_1_773321_771885

11. Propane-1,3-diol:NAD+ 1-oxidoreductase, EC 1.1.1.1
   H+ + NADH + Propanal ⇌ NAD + Optal  (cytosol)

12. 4-aminobutanal:NAD+ 1-oxidoreductase, EC 1.2.1.3, 1.1.1.70
   H2O + NAD + 4-Aminobutanal → 2 H+ + NADH + GABA  (cytosol)
   Genes: NZ_CP004387_1_122227_120842 or NZ_CP004387_1_1313440_1312046 or NZ_CP004387_1_1556292_1557737 or NZ_CP004387_1_1605592_1607118 or NZ_CP004387_1_2084304_2082997 or NZ_CP004387_1_773321_771885

13. Phenylethylalcohol:NAD+ oxidoreductase, EC 1.1.1.1
   NAD + 2-phenylethanol ⇌ H+ + NADH + alpha-Tolualdehyde  (cytosol)

14. 2-Propyn-1-al:NAD+ oxidoreductase, EC 1.2.1.3, 1.1.1.70
   H2O + NAD + 2-Propyn-1-al ⇌ 2 H+ + NADH + Propynoate  (cytosol)
   Genes: NZ_CP004387_1_122227_120842 or NZ_CP004387_1_1313440_1312046 or NZ_CP004387_1_1556292_1557737 or NZ_CP004387_1_1605592_1607118 or NZ_CP004387_1_2084304_2082997 or NZ_CP004387_1_773321_771885

15. D-Glucuronolactone:NAD+ oxidoreductase, EC 1.2.1.3, 1.1.1.70
   2 H2O + NAD + Glucurone → 3 H+ + NADH + D-Glucarate  (cytosol)
   Genes: NZ_CP004387_1_122227_120842 or NZ_CP004387_1_1313440_1312046 or NZ_CP004387_1_1556292_1557737 or NZ_CP004387_1_1605592_1607118 or NZ_CP004387_1_2084304_2082997 or NZ_CP004387_1_773321_771885

16. 4-Trimethylammoniobutanal:NAD+ 1-oxidoreductase, EC 1.2.1.47
   H2O + NAD + 4-Trimethylammoniobutanal ⇌ 2 H+ + NADH + gamma-butyrobetaine  (cytosol)
   Genes: NZ_CP004387_1_122227_120842 or NZ_CP004387_1_1313383_1312028 or NZ_CP004387_1_1556292_1557737 or NZ_CP004387_1_1605592_1607118 or NZ_CP004387_1_2084304_2082997 or NZ_CP004387_1_2840648_2839215 or NZ_CP004387_1_773321_771885

17. 3,4-Dihydroxyphenylacetaldehyde:NAD+ oxidoreductase, EC 1.2.1.5
   H2O + NAD + Protocatechuatealdehyde ⇌ 2 H+ + NADH + Homoprotocatechuate  (cytosol)
   Genes: NZ_CP004387_1_122227_120842 or NZ_CP004387_1_1313440_1312046 or NZ_CP004387_1_1556280_1557737 or NZ_CP004387_1_1605592_1607118 or NZ_CP004387_1_2084304_2082997 or NZ_CP004387_1_773321_771885

18. (S)-Methylmalonate semialdehyde:NAD+ oxidoreductase, EC 1.2.1.3, 1.1.1.70
   H2O + NAD + 3-Oxo-2-methylpropanoate ⇌ 2 H+ + NADH + Methylmalonate  (cytosol)
   Genes: NZ_CP004387_1_122227_120842 or NZ_CP004387_1_1313440_1312046 or NZ_CP004387_1_1556292_1557737 or NZ_CP004387_1_1605592_1607118 or NZ_CP004387_1_2084304_2082997 or NZ_CP004387_1_773321_771885

19. Imidazole acetaldehyde:NAD+ oxidoreductase, EC 1.2.1.3, 1.1.1.70
   H2O + NAD + Imidazole acetaldehyde ⇌ 2 H+ + NADH + 4-Imidazoleacetate  (cytosol)
   Genes: NZ_CP004387_1_122227_120842 or NZ_CP004387_1_1313440_1312046 or NZ_CP004387_1_1556292_1557737 or NZ_CP004387_1_1605592_1607118 or NZ_CP004387_1_2084304_2082997 or NZ_CP004387_1_773321_771885

20. 4-Hydroxyphenylethanol:NAD+ oxidoreductase, EC 1.1.1.1
   NAD + Tyrosol ⇌ H+ + NADH + 4-Hydroxyphenylacetaldehyde  (cytosol)

21. rxn03282, EC 1.1.1.1
   NAD + 5beta-Cholestane-3alpha,7alpha,26-triol ⇌ H+ + NADH + 3alpha,7alpha-Dihydroxy-5beta-cholestan-26-al  (cytosol)

22. 3alpha,7alpha-Dihydroxy-5beta-cholestan-26-al:NAD+ oxidoreductase, EC 1.2.1.3, 1.1.1.70
   H2O + NAD + 3alpha,7alpha-Dihydroxy-5beta-cholestan-26-al ⇌ 2 H+ + NADH + 3alpha,7alpha-Dihydroxy-5beta-cholestanate  (cytosol)
   Genes: NZ_CP004387_1_122227_120842 or NZ_CP004387_1_1313440_1312046 or NZ_CP004387_1_1556292_1557737 or NZ_CP004387_1_1605592_1607118 or NZ_CP004387_1_2084304_2082997 or NZ_CP004387_1_773321_771885

23. 3,4-Dihydroxyphenylethyleneglycol:NAD+ oxidoreductase, EC 1.1.1.1
   NAD + 3,4-Dihydroxyphenylethyleneglycol ⇌ H+ + NADH + 3,4-Dihydroxymandelaldehyde  (cytosol)

24. 3,4-Dihydroxymandelaldehyde:NAD+ oxidoreductase, EC 1.2.1.5
   H2O + NAD + 3,4-Dihydroxymandelaldehyde ⇌ 2 H+ + NADH + Dihydroxymandelic acid  (cytosol)
   Genes: NZ_CP004387_1_122227_120842 or NZ_CP004387_1_1313440_1312046 or NZ_CP004387_1_1556280_1557737 or NZ_CP004387_1_1605592_1607118 or NZ_CP004387_1_2084304_2082997 or NZ_CP004387_1_773321_771885

25. 3-Methoxy-4-hydroxyphenylglycolaldehyde:NAD+ oxidoreductase, EC 1.2.1.5
   H2O + NAD + 3-Methoxy-4-hydroxyphenylglycolaldehyde ⇌ 2 H+ + NADH + Vanillylmandelic acid  (cytosol)
   Genes: NZ_CP004387_1_122227_120842 or NZ_CP004387_1_1313440_1312046 or NZ_CP004387_1_1556280_1557737 or NZ_CP004387_1_1605592_1607118 or NZ_CP004387_1_2084304_2082997 or NZ_CP004387_1_773321_771885

26. 5-Hydroxyindoleacetaldehyde:NAD+ oxidoreductase, EC 1.2.1.3, 1.1.1.70
   H2O + NAD + 5-Hydroxyindoleacetaldehyde ⇌ 2 H+ + NADH + 5-Hydroxyindoleacetate  (cytosol)
   Genes: NZ_CP004387_1_122227_120842 or NZ_CP004387_1_1313440_1312046 or NZ_CP004387_1_1556292_1557737 or NZ_CP004387_1_1605592_1607118 or NZ_CP004387_1_2084304_2082997 or NZ_CP004387_1_773321_771885

27. N4-Acetylaminobutanal:NAD+ oxidoreductase, EC 1.2.1.3, 1.1.1.70
   H2O + NAD + N4-Acetylaminobutanal ⇌ 2 H+ + NADH + 4-Acetamidobutanoate  (cytosol)
   Genes: NZ_CP004387_1_122227_120842 or NZ_CP004387_1_1313440_1312046 or NZ_CP004387_1_1556292_1557737 or NZ_CP004387_1_1605592_1607118 or NZ_CP004387_1_2084304_2082997 or NZ_CP004387_1_773321_771885

28. Chloroacetaldehyde:NAD+ oxidoreductase, EC 1.2.1.3, 1.1.1.70
   H2O + NAD + 2-Chloroethanal ⇌ 2 H+ + NADH + Chloroacetic acid  (cytosol)
   Genes: NZ_CP004387_1_122227_120842 or NZ_CP004387_1_1313440_1312046 or NZ_CP004387_1_1556292_1557737 or NZ_CP004387_1_1605592_1607118 or NZ_CP004387_1_2084304_2082997 or NZ_CP004387_1_773321_771885

29. 3-Methylbutanol:NAD(P) oxidoreductase, EC 1.1.1.1
   NAD + Isoamyl alcohol ⇌ H+ + NADH + 3-Methylbutanal  (cytosol)

30. Aldehyde:NAD+ oxidoreductase, EC 1.2.1.3, 1.1.1.70
   H2O + NAD + Perillaldehyde ⇌ 2 H+ + NADH + Perillic acid  (cytosol)
   Genes: NZ_CP004387_1_122227_120842 or NZ_CP004387_1_1313440_1312046 or NZ_CP004387_1_1556292_1557737 or NZ_CP004387_1_1605592_1607118 or NZ_CP004387_1_2084304_2082997 or NZ_CP004387_1_773321_771885

31. 1-hydroxymethylnaphthalene:NAD+ oxidoreductase, EC 1.1.1.1
   NAD + 1-Naphthalenemethanol ⇌ H+ + NADH + 1-Naphthaldehyde  (cytosol)

32. (2-naphthyl)methanol:NAD+ oxidoreductase, EC 1.1.1.1
   NAD + (2-Naphthyl)methanol ⇌ H+ + NADH + 2-Naphthaldehyde  (cytosol)

33. Trichloroethanol:NAD+ oxidoreductase, EC 1.1.1.1
   H+ + NADH + Chloral hydrate → H2O + NAD + Trichloroethanol  (cytosol)

34. 1-octanal dehydrogenase (NAD+), EC 1.2.1.3, 1.1.1.70
   H2O + NAD + octanal ⇌ 2 H+ + NADH + octanoate  (cytosol)
   Genes: NZ_CP004387_1_122227_120842 or NZ_CP004387_1_1313440_1312046 or NZ_CP004387_1_1556292_1557737 or NZ_CP004387_1_1605592_1607118 or NZ_CP004387_1_2084304_2082997 or NZ_CP004387_1_773321_771885

35. fatty aldehyde dehydrogenase, EC 1.2.1.3, 1.1.1.70
   H2O + NAD + 1-Octanal ⇌ 2 H+ + NADH + octanoate  (cytosol)
   Genes: NZ_CP004387_1_122227_120842 or NZ_CP004387_1_1313440_1312046 or NZ_CP004387_1_1556292_1557737 or NZ_CP004387_1_1605592_1607118 or NZ_CP004387_1_2084304_2082997 or NZ_CP004387_1_773321_771885

36. alcophosphamide:NAD+ oxidoreductase, EC 1.1.1.1
   H+ + NADH + Aldophosphamide ⇌ NAD + Alcophosphamide  (cytosol)

37. 2-phenyl-1,3-propanediol monocarbamate:NAD+ oxidoreductase, EC 1.1.1.1
   NAD + 2-Phenyl-1,3-propanediol monocarbamate ⇌ H+ + NADH + 3-Carbamoyl-2-phenylpropionaldehyde  (cytosol)

38. 4-hydroxy-5-phenyltetrahydro-1,3-oxazin-2-one:NAD+ oxidoreductase, EC 1.1.1.1
   NAD + 4-Hydroxy-5-phenyltetrahydro-1,3-oxazin-2-one ⇌ H+ + NADH + 5-Phenyl-1,3-oxazinane-2,4-dione  (cytosol)

39. trans-3-Chloro-2-propene-1-ol:NAD+ oxidoreductase, EC 1.1.1.1
   NAD + trans-3-Chloro-2-propene-1-ol ⇌ H+ + NADH + 3-Chloroallyl aldehyde  (cytosol)

40. cis-3-Chloro-2-propene-1-ol:NAD+ oxidoreductase, EC 1.1.1.1
   NAD + cis-3-Chloro-2-propene-1-ol ⇌ H+ + NADH + cis-3-Chloroallyl aldehyde  (cytosol)

41. 3-Butyn-1-al:NAD+ oxidoreductase, EC 1.2.1.3, 1.1.1.70
   H2O + NAD + 3-Butyn-1-al ⇌ 2 H+ + NADH + 3-Butynoate  (cytosol)
   Genes: NZ_CP004387_1_122227_120842 or NZ_CP004387_1_1313440_1312046 or NZ_CP004387_1_1556292_1557737 or NZ_CP004387_1_1605592_1607118 or NZ_CP004387_1_2084304_2082997 or NZ_CP004387_1_773321_771885

Subsystem: noradrenaline and adrenaline degradation